# 2-Acyl-sn-glycero-3-phosphoglycerol (N-C18:1) metabolism (SMP0681660)

Organism: Aeromonas salmonicida
Category: Metabolite Pathway / Metabolic
Propagated by homology from SMP0653543

## Description
The metabolism of 1-Acyl-sn-glycero-3-phosphoethanolamine compounds represents a tightly coordinated sequence of biosynthetic and degradative processes that connect lipid metabolism with central carbon pathways such as glycolysis. The pathway typically begins with the formation of glycerol 3-phosphate, generated through the NADPH-dependent reduction of dihydroxyacetone phosphate (DHAP) by glycerol-3-phosphate dehydrogenase, linking the lipid pathway to glycolytic intermediates. This glycerol 3-phosphate then serves as a foundational scaffold for phospholipid biosynthesis. In the first acylation step, glycerol-3-phosphate acyltransferase transfers an acyl group from a corresponding acyl-CoA (such as lauroyl-, myristoyl-, or palmitoyl-CoA) to the sn-1 position, producing a lysophosphatidic acid (LysoPA) species. A second acyl chain, typically unsaturated, is added at the sn-2 position by 1-acylglycerol-3-phosphate O-acyltransferase, forming a fully acylated phosphatidic acid (PA). This PA is then activated by CDP-diglyceride synthetase using cytidine triphosphate (CTP) to yield CDP-diacylglycerol (CDP-DG), a key intermediate in the biosynthesis of phospholipids. Through the action of phosphatidylserine synthase, L-serine is incorporated to form phosphatidylserine (PS), which is subsequently decarboxylated by phosphatidylserine decarboxylase to produce phosphatidylethanolamine (PE). This PE can then undergo N-acylation of its ethanolamine headgroup, catalyzed by phospholipase A1, which transfers an additional acyl group (often saturated) from an acyl-CoA to form 1-Acyl-sn-glycero-3-phosphoethanolamine (N-acyl-PE). At this point, the N-acyl-PE molecule may function as a membrane-associated signaling or structural lipid. However, it can also be routed back into central metabolism. Glycerophosphoryl diester phosphodiesterase hydrolyzes the compound to yield 1-acyl-sn-glycerol 3-phosphate, ethanolamine, and a proton. The liberated ethanolamine is further catabolized by ethanolamine ammonia-lyase, which converts it into acetaldehyde and ammonia. Acetaldehyde is then oxidized by acetaldehyde dehydrogenase in the presence of NAD⁺ and Coenzyme A to form acetyl-CoA, a core metabolic intermediate that feeds directly into the TCA cycle or glycolysis via the acetyl-CoA.